Pentose and glucuronate interconversions in an organism or community that the file does not name
Subsystem of SRR9220408.asm1 (Gibbons-Lab/2021_microbiome_course_data), a genome-scale metabolic model of an organism or community that the file does not name. It holds 3 reactions and 2 genes.
The model file names no subsystems; reactions are grouped by the subsystem or pathway that their identifiers have in BiGG, VMH, KEGG or MetaCyc, so a group may be only a fragment of its pathway.

1. Alpha-N-arabinofuranosidase
   Alpha-L-Arabinan (3 subunits) + 2 H2O => 3 L-Arabinose  (extracellular space)
   Genes: k141_52_71

2. Arabinose reductase, EC 1.1.1.2, 1.1.1.21
   L-Arabinose + H+ + NADPH => L Arabinitol + NADP+  (cytosol)
   Genes: k141_1_104

3. D-ribulokinase (D-ribulose), EC 2.7.1.16, 2.7.1.47
   ATP + D-Ribulose => ADP + H+ + D-Ribulose 5-phosphate  (cytosol)

Genes: k141_52_71, k141_1_104